SRR22360822_bin.19 (ParkinsonLab/Chicken_microbiome): glycolysis II (from fructose 6-phosphate)
Organism: an organism or community that the file does not name
9 reactions and 2 genes.

reaction | equation | compartment | EC | gene rule | PMID
ATP:pyruvate 2-O-phosphotransferase | H+ + ADP + Phosphoenolpyruvate => ATP + Pyruvate | cytosol | 2.7.1.40 | k141_116150_5265_3538 | -
GTP:pyruvate 2-O-phosphotransferase | H+ + Phosphoenolpyruvate + GDP => Pyruvate + GTP | cytosol | 2.7.1.40 | k141_116150_5265_3538 | -
CTP:pyruvate 2-O-phosphotransferase | H+ + Phosphoenolpyruvate + CDP => Pyruvate + CTP | cytosol | 2.7.1.40 | k141_116150_5265_3538 | -
UTP:pyruvate 2-O-phosphotransferase | H+ + UDP + Phosphoenolpyruvate => UTP + Pyruvate | cytosol | 2.7.1.40 | k141_116150_5265_3538 | -
ITP:pyruvate 2-O-phosphotransferase | H+ + Phosphoenolpyruvate + IDP => Pyruvate + ITP | cytosol | 2.7.1.40 | k141_116150_5265_3538 | -
dATP:pyruvate 2-O-phosphotransferase | H+ + Phosphoenolpyruvate + dADP => Pyruvate + dATP | cytosol | 2.7.1.40 | k141_116150_5265_3538 | -
ATP:3-phospho-D-glycerate 1-phosphotransferase | ATP + 3-Phosphoglycerate <=> ADP + 1,3-Bisphospho-D-glycerate | cytosol | 2.7.2.3 | k141_64881_4284_5333 | -
dGTP:pyruvate 2-O-phosphotransferase | H+ + Phosphoenolpyruvate + dGDP => Pyruvate + dGTP | cytosol | 2.7.1.40 | k141_116150_5265_3538 | -
NTP:pyruvate O2-phosphotransferase | H+ + Phosphoenolpyruvate + NDP => Pyruvate + NTP | cytosol | 2.7.1.40 | k141_116150_5265_3538 | -

Genes: k141_116150_5265_3538, k141_64881_4284_5333